A KEGG organism pathway
Organism: Bradyrhizobium sp. I71 (Prokaryotes > Bacteria > Alphaproteobacteria > Bradyrhizobium)
Genes are placed on KEGG's reference pathway by orthology. The organism may not use every step.
Only part of this genome's gene assignments is listed here.

## Reactions
- Glycerol => sn-Glycerol 3-phosphate. ATP + Glycerol <=> ADP + sn-Glycerol 3-phosphate (R00847, EC 2.7.1.30). Catalysed by glycerol kinase: glpK (FJV43_12555).
- Acyl phosphate + sn-Glycerol 3-phosphate => 1-Acyl-sn-glycerol 3-phosphate. Acyl phosphate + sn-Glycerol 3-phosphate <=> 1-Acyl-sn-glycerol 3-phosphate + Orthophosphate (R12241, EC 2.3.1.275). Catalysed by acyl phosphate:glycerol-3-phosphate acyltransferase: plsY (FJV43_01090).
- Acyl-[acyl-carrier protein] => Acyl phosphate. Acyl-[acyl-carrier protein] + Orthophosphate <=> Acyl phosphate + Acyl-carrier protein (R12240, EC 2.3.1.274). Catalysed by phosphate acyltransferase: plsX (FJV43_00720).

Name of this pathway: Glycerolipid metabolism - Bradyrhizobium sp. I71
KEGG pathway brai00561
Class: Metabolism > Lipid metabolism
